Valine, leucine and isoleucine degradation in an organism or community that the file does not name
Subsystem of Psychrobacter_sp_A19_bc63_testmultiplegenomes (TheMEMOLab/SalmonMicrobialGenomeAtlas_SMGA), a genome-scale metabolic model of an organism or community that the file does not name. It holds 11 reactions and 22 genes.
The model file names no subsystems; reactions are grouped by the subsystem or pathway that their identifiers have in BiGG, VMH, KEGG or MetaCyc, so a group may be only a fragment of its pathway.

- Acetyl-CoA + Propanoyl-CoA <-> Coenzyme A + 2-Methyl-3-acetoacetyl-CoA in the cytosol. acetyl CoA propanoyl CoA 2 C acetyltransferase (EC 2.3.1.16, 2.3.1.9), encoded by Psychrobacter_sp._A19_bc63__testmultiplegenomes.RAST.CDS.3021 or Psychrobacter_sp._A19_bc63__testmultiplegenomes.RAST.CDS.3022 or Psychrobacter_sp._A19_bc63__testmultiplegenomes.RAST.CDS.1187 or Psychrobacter_sp._A19_bc63__testmultiplegenomes.RAST.CDS.262 or Psychrobacter_sp._A19_bc63__testmultiplegenomes.RAST.CDS.809 or Psychrobacter_sp._A19_bc63__testmultiplegenomes.RAST.CDS.810.
- Nicotinamide adenine dinucleotide + (S)-3-Hydroxy-2-methylbutyryl-CoA <-> H+ + Nicotinamide adenine dinucleotide - reduced + 2-Methyl-3-acetoacetyl-CoA in the cytosol. 2S 3S 3 hydroxy 2 methylbutanoyl CoA NAD plus oxidoreductase (EC 1.1.1.178, 1.1.1.35), encoded by Psychrobacter_sp._A19_bc63__testmultiplegenomes.RAST.CDS.811 and (Psychrobacter_sp._A19_bc63__testmultiplegenomes.RAST.CDS.811 or Psychrobacter_sp._A19_bc63__testmultiplegenomes.RAST.CDS.1285 or Psychrobacter_sp._A19_bc63__testmultiplegenomes.RAST.CDS.3024 or Psychrobacter_sp._A19_bc63__testmultiplegenomes.RAST.CDS.3025).
- 2-Oxoglutarate + L-Leucine <-> L-Glutamate + 4-Methyl-2-oxopentanoate in the cytosol. L Leucine 2 oxoglutarate aminotransferase (EC 2.6.1.42, 2.6.1.6, 2.6.1.67), encoded by Psychrobacter_sp._A19_bc63__testmultiplegenomes.RAST.CDS.1924.
- 2-Oxoglutarate + L-Valine <-> L-Glutamate + 3-Methyl-2-oxobutanoate in the cytosol. L Valine 2 oxoglutarate aminotransferase (EC 2.6.1.42, 2.6.1.6), encoded by Psychrobacter_sp._A19_bc63__testmultiplegenomes.RAST.CDS.1924.
- 2-Oxoglutarate + L-Isoleucine <-> L-Glutamate + (S)-3-Methyl-2-oxopentanoate in the cytosol. L Isoleucine 2 oxoglutarate aminotransferase (EC 2.6.1.42), encoded by Psychrobacter_sp._A19_bc63__testmultiplegenomes.RAST.CDS.1924.
- Hydroxymethylglutaryl CoA <-> H2O + 3-Methylglutaconyl-CoA in the cytosol. S 3 Hydroxy 3 methylglutaryl CoA hydro lyase trans 3 methylglutaconyl CoA forming (EC 4.2.1.18), encoded by Psychrobacter_sp._A19_bc63__testmultiplegenomes.RAST.CDS.345 or Psychrobacter_sp._A19_bc63__testmultiplegenomes.RAST.CDS.344.
- Flavin adenine dinucleotide reduced + 3-Methylbut-2-enoyl-CoA -> H+ + Flavin adenine dinucleotide oxidized + Isovaleryl-CoA in the cytosol. 3 methylbutanoyl CoA acceptor 2 3 oxidoreductase (EC 1.3.8.4, 1.3.99.10, 1.3.99.3), encoded by Psychrobacter_sp._A19_bc63__testmultiplegenomes.RAST.CDS.349.
- ATP + Bicarbonate + 3-Methylbut-2-enoyl-CoA -> H+ + ADP + Phosphate + 3-Methylglutaconyl-CoA in the cytosol. 3 Methylcrotonoyl CoA carbon dioxide ligase ADP forming (EC 6.4.1.4), encoded by (Psychrobacter_sp._A19_bc63__testmultiplegenomes.RAST.CDS.347 or Psychrobacter_sp._A19_bc63__testmultiplegenomes.RAST.CDS.346) or Psychrobacter_sp._A19_bc63__testmultiplegenomes.RAST.CDS.343.
- (S)-3-Hydroxy-2-methylbutyryl-CoA <-> H2O + Trans-2-Methylbut-2-enoyl-CoA in the cytosol. 2S 3S 3 Hydroxy 2 methylbutanoyl CoA hydro liase (EC 4.2.1.17), encoded by Psychrobacter_sp._A19_bc63__testmultiplegenomes.RAST.CDS.811 or (Psychrobacter_sp._A19_bc63__testmultiplegenomes.RAST.CDS.411 or Psychrobacter_sp._A19_bc63__testmultiplegenomes.RAST.CDS.3533 or Psychrobacter_sp._A19_bc63__testmultiplegenomes.RAST.CDS.1285 or Psychrobacter_sp._A19_bc63__testmultiplegenomes.RAST.CDS.3025 or Psychrobacter_sp._A19_bc63__testmultiplegenomes.RAST.CDS.2217 or Psychrobacter_sp._A19_bc63__testmultiplegenomes.RAST.CDS.3024).
- H2O + 2-Methylprop-2-enoyl-CoA <-> (S)-3-Hydroxyisobutyryl-CoA in the cytosol. S 3 Hydroxyisobutyryl CoA hydro lyase (EC 4.2.1.17), encoded by Psychrobacter_sp._A19_bc63__testmultiplegenomes.RAST.CDS.411 or Psychrobacter_sp._A19_bc63__testmultiplegenomes.RAST.CDS.1285 or Psychrobacter_sp._A19_bc63__testmultiplegenomes.RAST.CDS.3533 or Psychrobacter_sp._A19_bc63__testmultiplegenomes.RAST.CDS.3025 or Psychrobacter_sp._A19_bc63__testmultiplegenomes.RAST.CDS.2217 or Psychrobacter_sp._A19_bc63__testmultiplegenomes.RAST.CDS.3024.
- H2O + (S)-3-Hydroxyisobutyryl-CoA -> H+ + Coenzyme A + 3-Hydroxy-2-methylpropanoate in the cytosol. S 3 Hydroxyisobutyryl CoA hydrolase (EC 3.1.2.4), encoded by Psychrobacter_sp._A19_bc63__testmultiplegenomes.RAST.CDS.1457 or Psychrobacter_sp._A19_bc63__testmultiplegenomes.RAST.CDS.1458.

Genes: Psychrobacter_sp._A19_bc63__testmultiplegenomes.RAST.CDS.3021, Psychrobacter_sp._A19_bc63__testmultiplegenomes.RAST.CDS.3022, Psychrobacter_sp._A19_bc63__testmultiplegenomes.RAST.CDS.1187, Psychrobacter_sp._A19_bc63__testmultiplegenomes.RAST.CDS.262, Psychrobacter_sp._A19_bc63__testmultiplegenomes.RAST.CDS.809, Psychrobacter_sp._A19_bc63__testmultiplegenomes.RAST.CDS.810, Psychrobacter_sp._A19_bc63__testmultiplegenomes.RAST.CDS.1924, Psychrobacter_sp._A19_bc63__testmultiplegenomes.RAST.CDS.345, Psychrobacter_sp._A19_bc63__testmultiplegenomes.RAST.CDS.344, Psychrobacter_sp._A19_bc63__testmultiplegenomes.RAST.CDS.349, Psychrobacter_sp._A19_bc63__testmultiplegenomes.RAST.CDS.347, Psychrobacter_sp._A19_bc63__testmultiplegenomes.RAST.CDS.346, Psychrobacter_sp._A19_bc63__testmultiplegenomes.RAST.CDS.343, Psychrobacter_sp._A19_bc63__testmultiplegenomes.RAST.CDS.811, Psychrobacter_sp._A19_bc63__testmultiplegenomes.RAST.CDS.1285, Psychrobacter_sp._A19_bc63__testmultiplegenomes.RAST.CDS.3024, Psychrobacter_sp._A19_bc63__testmultiplegenomes.RAST.CDS.3025, Psychrobacter_sp._A19_bc63__testmultiplegenomes.RAST.CDS.411, Psychrobacter_sp._A19_bc63__testmultiplegenomes.RAST.CDS.3533, Psychrobacter_sp._A19_bc63__testmultiplegenomes.RAST.CDS.2217, Psychrobacter_sp._A19_bc63__testmultiplegenomes.RAST.CDS.1457, Psychrobacter_sp._A19_bc63__testmultiplegenomes.RAST.CDS.1458